Pathway: Biosynthesis of secondary metabolites - Methanobrevibacter ruminantium (part 2 of 2)
KEGG pathway mru01110
Organism: Methanobrevibacter ruminantium (Prokaryotes > Archaea > Methanobacteriota > Methanobrevibacter)
Derived from the reference map by orthology, which does not show that the pathway is active here.

Further reactions
* 6,7-Dimethyl-8-(D-ribityl)lumazine <=> Riboflavin. 2 6,7-Dimethyl-8-(D-ribityl)lumazine <=> Riboflavin + 5-Amino-6-(1-D-ribitylamino)uracil (R00066, EC 2.5.1.9). Catalysed by riboflavin synthase: ribC (mru_1215).
* FMN <=> FAD. ATP + FMN <=> Diphosphate + FAD (R00161, EC 2.7.7.2). Catalysed by FAD synthetase: mru_1718.
* 4-Hydroxy-3-polyprenylbenzoate <=> 2-Polyprenylphenol. 2-Polyprenylphenol + CO2 <=> 4-Hydroxy-3-polyprenylbenzoate (R04985, EC 4.1.1.98). Catalysed by flavin prenyltransferase: ubiX.
* D-Mannose 6-phosphate <=> D-Mannose 1-phosphate (R01818, EC 5.4.2.8). Catalysed by phosphomannomutase / phosphoglucomutase: glmM2 (mru_0449).
* Indoleglycerol phosphate <=> Indole. Indoleglycerol phosphate <=> Indole + D-Glyceraldehyde 3-phosphate (R02340, EC 4.2.1.20). Catalysed by tryptophan synthase alpha chain: trpA; tryptophan synthase beta chain: trpB1; tryptophan synthase beta chain: trpB2.
* L-Methionine <=> S-Adenosyl-L-methionine. Orthophosphate + Diphosphate + S-Adenosyl-L-methionine <=> ATP + L-Methionine + H2O (R00177, EC 2.5.1.6). Catalysed by S-adenosylmethionine synthetase: metK (mru_0125).
* (S)-Malate <=> Oxaloacetate. (S)-Malate + NAD+ <=> Oxaloacetate + NADH + H+ (R00342, EC 1.1.1.37). Catalysed by malate dehydrogenase: mdh (mru_1255).
* 2-Dehydropantoate <=> (R)-Pantoate. (R)-Pantoate + NADP+ <=> 2-Dehydropantoate + NADPH + H+ (R02472, EC 1.1.1.169). Catalysed by 2-dehydropantoate 2-reductase: panE (mru_1320).
* L-Aspartate <=> beta-Alanine. L-Aspartate <=> beta-Alanine + CO2 (R00489, EC 4.1.1.11). Catalysed by tyrosine decarboxylase / aspartate 1-decarboxylase: mfnA (mru_1896).
* L-Arogenate <=> L-Phenylalanine. L-Arogenate <=> L-Phenylalanine + H2O + CO2 (R00691, EC 4.2.1.51). Catalysed by prephenate dehydratase: pheA.
* L-Glutamate + L-Cysteine => gamma-L-Glutamyl-L-cysteine. ATP + L-Glutamate + L-Cysteine <=> ADP + Orthophosphate + gamma-L-Glutamyl-L-cysteine (R00894, EC 6.3.2.2). Catalysed by glutamate---cysteine ligase: gshF (mru_0465).
* Acetate <=> Acetyl-CoA. ATP + Acetate + CoA <=> AMP + Diphosphate + Acetyl-CoA (R00235, EC 6.2.1.1). Catalysed by acetyl-CoA synthetase: acsA (mru_1434).
* Malonyl-CoA <=> Dodecanoyl-[acyl-carrier protein]. Malonyl-CoA + Acetyl-CoA <=> Dodecanoyl-[acyl-carrier protein] (R11671). Catalysed by 3-oxoacyl-[acyl-carrier protein] reductase: fabG2 (mru_1630).
* L-Aspartate <=> Oxaloacetate. L-Aspartate + 2-Oxoglutarate <=> Oxaloacetate + L-Glutamate (R00355, EC 2.6.1.1). Catalysed by aspartate aminotransferase: mru_0506, mru_0826.
* Glycerone phosphate <=> sn-Glycerol 1-phosphate. sn-Glycerol 1-phosphate + NAD+ <=> Glycerone phosphate + NADH + H+ (R05679, EC 1.1.1.261). Catalysed by glycerol-1-phosphate dehydrogenase [NAD(P)+]: egsA (mru_0955).
* sn-Glycerol 1-phosphate <=> 3-(O-Geranylgeranyl)-sn-glycerol 1-phosphate. Geranylgeranyl diphosphate + sn-Glycerol 1-phosphate <=> Diphosphate + 3-(O-Geranylgeranyl)-sn-glycerol 1-phosphate (R04158, EC 2.5.1.41). Catalysed by phosphoglycerol geranylgeranyltransferase: mru_1102.
* 3-(O-Geranylgeranyl)-sn-glycerol 1-phosphate <=> 2,3-Bis-(O-geranylgeranyl)-sn-glycerol 1-phosphate. Geranylgeranyl diphosphate + 3-(O-Geranylgeranyl)-sn-glycerol 1-phosphate <=> Diphosphate + 2,3-Bis-(O-geranylgeranyl)-sn-glycerol 1-phosphate (R04520, EC 2.5.1.42). Catalysed by geranylgeranylglycerol-phosphate geranylgeranyltransferase: mru_1885.
* 2,3-Bis-(O-geranylgeranyl)-sn-glycerol 1-phosphate <=> CDP-2,3-bis-(O-geranylgeranyl)-sn-glycerol. CTP + 2,3-Bis-(O-geranylgeranyl)-sn-glycerol 1-phosphate <=> Diphosphate + CDP-2,3-bis-(O-geranylgeranyl)-sn-glycerol (R08966, EC 2.7.7.67). Catalysed by CDP-2,3-bis-(O-geranylgeranyl)-sn-glycerol synthase: mru_1693.
* CDP-2,3-bis-(O-geranylgeranyl)-sn-glycerol <=> 2,3-Bis-(O-geranylgeranyl)-sn-glycero-1-phospho-L-serine. CDP-2,3-bis-(O-geranylgeranyl)-sn-glycerol + L-Serine <=> CMP + 2,3-Bis-(O-geranylgeranyl)-sn-glycero-1-phospho-L-serine (R10255, EC 2.7.8.38). Catalysed by archaetidylserine synthase: pssA (mru_1834).
* 2,3-Bis-(O-geranylgeranyl)-sn-glycerol 1-phosphate <=> 2,3-Bis-(O-phytanyl)-sn-glycerol 1-phosphate. 2,3-Bis-(O-phytanyl)-sn-glycerol 1-phosphate + 8 NAD+ <=> 2,3-Bis-(O-geranylgeranyl)-sn-glycerol 1-phosphate + 8 NADH + 8 H+ (R10325, EC 1.3.1.101). Catalysed by digeranylgeranylglycerophospholipid reductase: mru_1341, mru_1441, mru_1471.
* 2,3-Bis-(O-geranylgeranyl)-sn-glycerol 1-phosphate <=> 2,3-Bis-(O-phytanyl)-sn-glycerol 1-phosphate. 2,3-Bis-(O-phytanyl)-sn-glycerol 1-phosphate + 8 NADP+ <=> 2,3-Bis-(O-geranylgeranyl)-sn-glycerol 1-phosphate + 8 NADPH + 8 H+ (R10326, EC 1.3.1.101). Catalysed by digeranylgeranylglycerophospholipid reductase: mru_1341, mru_1441, mru_1471.
* 2,3-Bis-(O-geranylgeranyl)-sn-glycerol 1-phosphate <=> 2,3-Bis-(O-phytanyl)-sn-glycerol 1-phosphate. 2,3-Bis-(O-phytanyl)-sn-glycerol 1-phosphate + Acceptor <=> 2,3-Bis-(O-geranylgeranyl)-sn-glycerol 1-phosphate + Reduced acceptor (R10331, EC 1.3.7.11). Catalysed by digeranylgeranylglycerophospholipid reductase: mru_1341, mru_1441, mru_1471.
* Glycerone phosphate <=> sn-Glycerol 1-phosphate. sn-Glycerol 1-phosphate + NADP+ <=> Glycerone phosphate + NADPH + H+ (R05680, EC 1.1.1.261). Catalysed by glycerol-1-phosphate dehydrogenase [NAD(P)+]: egsA.
* Pyruvate <=> Phosphoenolpyruvate. ATP + Pyruvate + H2O <=> AMP + Phosphoenolpyruvate + Orthophosphate (R00199, EC 2.7.9.2). Catalysed by pyruvate, water dikinase: ppsA (mru_1897).
* Pyruvate <=> Phosphoenolpyruvate. ATP + Pyruvate <=> ADP + Phosphoenolpyruvate (R00200, EC 2.7.1.40). Catalysed by pyruvate kinase: pykA (mru_0635).
* Pyruvate <=> Acetyl-CoA. Pyruvate + CoA + NAD+ <=> Acetyl-CoA + CO2 + NADH + H+ (R00209, EC 1.2.1.104). Catalysed by dihydrolipoyl dehydrogenase: gor1.
* Pyruvate <=> Acetyl-CoA. 2 Reduced ferredoxin + Acetyl-CoA + CO2 + 2 H+ <=> 2 Oxidized ferredoxin + Pyruvate + CoA (R01196, EC 1.2.7.1, 1.2.7.11). Catalysed by pyruvate ferredoxin oxidoreductase alpha subunit: porA (mru_0550); pyruvate ferredoxin oxidoreductase beta subunit: porB (mru_0551); pyruvate ferredoxin oxidoreductase delta subunit: porD (mru_0549); pyruvate ferredoxin oxidoreductase gamma subunit: porC (mru_0548); 2-oxoglutarate/2-oxoacid ferredoxin oxidoreductase subunit alpha: korA (mru_1828); 2-oxoglutarate/2-oxoacid ferredoxin oxidoreductase subunit beta: korB (mru_1827).
* 4-Coumarate <=> 4-Hydroxystyrene. 4-Coumarate <=> 4-Hydroxystyrene + CO2 (R02952, EC 4.1.1.102). Catalysed by flavin prenyltransferase: ubiX.
* L-Tyrosine <=> 3-(4-Hydroxyphenyl)pyruvate. L-Tyrosine + 2-Oxoglutarate <=> 3-(4-Hydroxyphenyl)pyruvate + L-Glutamate (R00734, EC 2.6.1.1, 2.6.1.9). Catalysed by aspartate aminotransferase: mru_0506, mru_0826; histidinol-phosphate aminotransferase: hisC.
* L-Tyrosine <=> Tyramine. L-Tyrosine <=> Tyramine + CO2 (R00736, EC 4.1.1.25). Catalysed by tyrosine decarboxylase / aspartate 1-decarboxylase: mfnA.
* 2-Oxoglutarate <=> (R)-2-Hydroxybutane-1,2,4-tricarboxylate. Acetyl-CoA + H2O + 2-Oxoglutarate <=> (R)-2-Hydroxybutane-1,2,4-tricarboxylate + CoA (R00271, EC 2.3.3.14). Catalysed by methanogen homocitrate synthase: aksA (mru_0385).
* (R)-2-Hydroxybutane-1,2,4-tricarboxylate <=> (Z)-But-1-ene-1,2,4-tricarboxylate. (R)-2-Hydroxybutane-1,2,4-tricarboxylate <=> (Z)-But-1-ene-1,2,4-tricarboxylate + H2O (R03444, EC 4.2.1.114). Catalysed by methanogen homoaconitase large subunit: aksD (mru_0384); methanogen homoaconitase small subunit: aksE (mru_1689).
* 2-Oxoglutarate <=> Succinyl-CoA. 2 Reduced ferredoxin + Succinyl-CoA + CO2 + 2 H+ <=> 2 Oxidized ferredoxin + 2-Oxoglutarate + CoA (R01197, EC 1.2.7.11, 1.2.7.3). Catalysed by 2-oxoglutarate/2-oxoacid ferredoxin oxidoreductase subunit alpha: korA; 2-oxoglutarate/2-oxoacid ferredoxin oxidoreductase subunit beta: korB; 2-oxoglutarate ferredoxin oxidoreductase subunit delta: korD (mru_1829); 2-oxoglutarate ferredoxin oxidoreductase subunit gamma: korC (mru_1826).
* 2-Oxoglutarate <=> Succinyl-CoA. 2-Oxoglutarate + CoA + NAD+ <=> Succinyl-CoA + CO2 + NADH + H+ (R08549, EC 1.2.1.105). Catalysed by dihydrolipoyl dehydrogenase: gor1.
* L-Glutamate <=> N-Acetyl-L-glutamate. Acetyl-CoA + L-Glutamate <=> CoA + N-Acetyl-L-glutamate (R00259, EC 2.3.1.1). Catalysed by glutamate N-acetyltransferase / amino-acid N-acetyltransferase: argJ (mru_1023).
* N-Acetyl-L-glutamate <=> N-Acetyl-L-glutamate 5-phosphate. ATP + N-Acetyl-L-glutamate <=> ADP + N-Acetyl-L-glutamate 5-phosphate (R02649, EC 2.7.2.8). Catalysed by acetylglutamate kinase: argB (mru_1029).
* 3-Phospho-D-glycerate <=> 3-Phospho-D-glyceroyl phosphate. ATP + 3-Phospho-D-glycerate <=> ADP + 3-Phospho-D-glyceroyl phosphate (R01512, EC 2.7.2.3). Catalysed by phosphoglycerate kinase: pgk (mru_1821).
* 3-Phospho-D-glycerate <=> 3-Phosphonooxypyruvate. 3-Phospho-D-glycerate + NAD+ <=> 3-Phosphonooxypyruvate + NADH + H+ (R01513, EC 1.1.1.95). Catalysed by D-3-phosphoglycerate dehydrogenase / 2-oxoglutarate reductase: serA (mru_0678).
* L-Serine <=> O-Phospho-L-serine. O-Phospho-L-serine + H2O <=> L-Serine + Orthophosphate (R00582, EC 3.1.3.3). Catalysed by phosphoserine phosphatase: serB (mru_0388).
* L-Cystathionine <=> L-Homocysteine. L-Cystathionine + H2O <=> L-Homocysteine + Ammonia + Pyruvate (R01286, EC 4.4.1.13). Catalysed by cysteine-S-conjugate beta-lyase: mru_1940.
* 2-(2'-Methylthio)ethylmalic acid <=> 3-(2'-Methylthio)ethylmalic acid (R08620, EC 4.2.1.170). Catalysed by 3-isopropylmalate/(R)-2-methylmalate dehydratase large subunit: leuC.
* 2-Oxo-5-methylthiopentanoic acid <=> Homomethionine. 2-Oxo-5-methylthiopentanoic acid + L-Amino acid <=> Homomethionine + 2-Oxo acid (R08622, EC 2.6.1.-). Catalysed by branched-chain amino acid aminotransferase: ilvE.
* L-Homocysteine <=> L-Methionine. 5-Methyltetrahydropteroyltri-L-glutamate + L-Homocysteine <=> Tetrahydropteroyltri-L-glutamate + L-Methionine (R04405, EC 2.1.1.14). Catalysed by 5-methyltetrahydropteroyltriglutamate--homocysteine methyltransferase: metE (mru_1620).
* 2-Phospho-D-glycerate <=> Phosphoenolpyruvate. 2-Phospho-D-glycerate <=> Phosphoenolpyruvate + H2O (R00658, EC 4.2.1.11). Catalysed by enolase 1/2/3: eno (mru_0914).
* 2-Phospho-D-glycerate <=> 3-Phospho-D-glycerate (R01518, EC 5.4.2.12). Catalysed by 2,3-bisphosphoglycerate-independent phosphoglycerate mutase: apgM1 (mru_0459), apgM2 (mru_1139).
* Ammonia <=> L-Glutamine. L-Glutamine + H2O <=> L-Glutamate + Ammonia (R00256, EC 3.5.1.2, 6.3.5.5). Catalysed by carbamoyl-phosphate synthase large subunit: carB; carbamoyl-phosphate synthase small subunit: carA; phosphoribosylformylglycinamidine synthase subunit PurQ / glutaminase: purQ (mru_1540).
* ADP <=> ATP. ATP + NDP <=> ADP + Nucleoside triphosphate (R00331, EC 2.7.4.6). Catalysed by nucleoside-diphosphate kinase: ndk (mru_1487).
* N-Acetyl-L-glutamate 5-semialdehyde <=> N-Acetyl-L-glutamate 5-phosphate. N-Acetyl-L-glutamate 5-semialdehyde + Orthophosphate + NADP+ <=> N-Acetyl-L-glutamate 5-phosphate + NADPH + H+ (R03443, EC 1.2.1.38). Catalysed by N-acetyl-gamma-glutamyl-phosphate reductase: argC (mru_1719).
* sn-Glycerol 3-phosphate <=> Glycerone phosphate. sn-Glycerol 3-phosphate + NAD+ <=> Glycerone phosphate + NADH + H+ (R00842, EC 1.1.1.94). Catalysed by glycerol-3-phosphate dehydrogenase (NAD(P)+): mru_2188.
* sn-Glycerol 3-phosphate <=> Glycerone phosphate. sn-Glycerol 3-phosphate + NADP+ <=> Glycerone phosphate + NADPH + H+ (R00844, EC 1.1.1.94). Catalysed by glycerol-3-phosphate dehydrogenase (NAD(P)+): mru_2188.
* D-Fructose 1,6-bisphosphate <=> Glycerone phosphate + D-Glyceraldehyde 3-phosphate (R01068, EC 4.1.2.13). Catalysed by fructose 1,6-bisphosphate aldolase/phosphatase: fbp (mru_0498); fructose-bisphosphate aldolase / 2-amino-3,7-dideoxy-D-threo-hept-6-ulosonate synthase: mru_0997.
* D-Glyceraldehyde 3-phosphate <=> Glycerone phosphate (R01015, EC 5.3.1.1). Catalysed by triosephosphate isomerase (TIM): tpiA (mru_1822).
* D-Glyceraldehyde 3-phosphate <=> 3-Phospho-D-glyceroyl phosphate. D-Glyceraldehyde 3-phosphate + Orthophosphate + NAD+ <=> 3-Phospho-D-glyceroyl phosphate + NADH + H+ (R01061, EC 1.2.1.59). Catalysed by glyceraldehyde-3-phosphate dehydrogenase (NAD(P)+) (phosphorylating): gap (mru_1856).
* D-Glyceraldehyde 3-phosphate <=> 3-Phospho-D-glyceroyl phosphate. D-Glyceraldehyde 3-phosphate + Orthophosphate + NADP+ <=> 3-Phospho-D-glyceroyl phosphate + NADPH + H+ (R01063, EC 1.2.1.59). Catalysed by glyceraldehyde-3-phosphate dehydrogenase (NAD(P)+) (phosphorylating): gap.
* D-Ribose 5-phosphate <=> 5-Phospho-alpha-D-ribose 1-diphosphate. ATP + D-Ribose 5-phosphate <=> AMP + 5-Phospho-alpha-D-ribose 1-diphosphate (R01049, EC 2.7.6.1). Catalysed by ribose-phosphate pyrophosphokinase: prs (mru_1634).
* D-Ribose 5-phosphate <=> D-Ribulose 5-phosphate (R01056, EC 5.3.1.6). Catalysed by ribose 5-phosphate isomerase A: rpiA (mru_0957).
* D-Fructose 6-phosphate <=> D-Fructose 1,6-bisphosphate. D-Fructose 1,6-bisphosphate + H2O <=> D-Fructose 6-phosphate + Orthophosphate (R00762, EC 3.1.3.11). Catalysed by fructose 1,6-bisphosphate aldolase/phosphatase: fbp.
* L-Aspartate 4-semialdehyde + 6-Deoxy-5-ketofructose 1-phosphate <=> 2-Amino-3,7-dideoxy-D-threo-hept-6-ulosonic acid. L-Aspartate 4-semialdehyde + 6-Deoxy-5-ketofructose 1-phosphate <=> 2-Amino-3,7-dideoxy-D-threo-hept-6-ulosonic acid + Hydroxypyruvaldehyde phosphate (R08568, EC 2.2.1.10). Catalysed by fructose-bisphosphate aldolase / 2-amino-3,7-dideoxy-D-threo-hept-6-ulosonate synthase: mru_0997.
* 2-Amino-3,7-dideoxy-D-threo-hept-6-ulosonic acid <=> 3-Dehydroquinate. 2-Amino-3,7-dideoxy-D-threo-hept-6-ulosonic acid + H2O + NAD+ <=> 3-Dehydroquinate + Ammonia + NADH + H+ (R08569, EC 1.4.1.24). Catalysed by 3-dehydroquinate synthase II: aroB (mru_0998).
* 2-Oxoadipate <=> Glutaryl-CoA. 2-Oxoadipate + CoA + NAD+ <=> Glutaryl-CoA + CO2 + NADH + H+ (R01933, EC 1.2.1.-). Catalysed by dihydrolipoyl dehydrogenase: gor1.
* Nickel-sirohydrochlorin a,c-diamide <=> 15,17(3)-Seco-F430-17(3)-acid. ATP + Nickel-sirohydrochlorin a,c-diamide + 3 Reduced acceptor + H2O <=> ADP + Orthophosphate + 15,17(3)-Seco-F430-17(3)-acid + 3 Acceptor (R11628, EC 6.3.3.7). Catalysed by Ni-sirohydrochlorin a,c-diamide reductive cyclase subunit CfbC: mru_1466; Ni-sirohydrochlorin a,c-diamide reductive cyclase subunit CfbD: mru_0181.
* 15,17(3)-Seco-F430-17(3)-acid <=> Coenzyme F430. 15,17(3)-Seco-F430-17(3)-acid + ATP <=> Coenzyme F430 + ADP + Orthophosphate (R11629, EC 6.4.1.9). Catalysed by coenzyme F430 synthetase: mru_1745.
* Indole <=> L-Tryptophan. L-Serine + Indole <=> L-Tryptophan + H2O (R00674, EC 4.2.1.20). Catalysed by tryptophan synthase alpha chain: trpA; tryptophan synthase beta chain: trpB1; tryptophan synthase beta chain: trpB2.
* L-Arginine <=> Agmatine. L-Arginine <=> Agmatine + CO2 (R00566, EC 4.1.1.19). Catalysed by arginine decarboxylase: pdaD (mru_1743).
* Agmatine <=> Putrescine. Agmatine + H2O <=> Putrescine + Urea (R01157, EC 3.5.3.11). Catalysed by agmatinase: mru_1741.
* Prephenate <=> 3-(4-Hydroxyphenyl)pyruvate. Prephenate + NAD+ <=> 3-(4-Hydroxyphenyl)pyruvate + CO2 + NADH + H+ (R01728, EC 1.3.1.12). Catalysed by prephenate dehydrogenase: tyrA1 (mru_0468), tyrA2 (mru_1975).
* (S)-Malate <=> Fumarate. (S)-Malate <=> Fumarate + H2O (R01082, EC 4.2.1.2). Catalysed by fumarate hydratase subunit alpha: fumA1 (mru_0556), fumA2 (mru_0690); fumarate hydratase subunit beta: fumA3 (mru_0841), fumA4 (mru_1895).
* D-Glucose 1-phosphate <=> alpha-D-Glucose 6-phosphate (R00959, EC 5.4.2.2). Catalysed by phosphomannomutase / phosphoglucomutase: glmM2.
* D-Glucose 1-phosphate <=> D-Glucose 6-phosphate (R08639, EC 5.4.2.2). Catalysed by phosphomannomutase / phosphoglucomutase: glmM2.
* D-Glucose 6-phosphate <=> 1D-myo-Inositol 3-phosphate (R07324, EC 5.5.1.4). Catalysed by myo-inositol-1-phosphate synthase: mru_1887.
* L-Homoserine <=> O-Succinyl-L-homoserine. Succinyl-CoA + L-Homoserine <=> CoA + O-Succinyl-L-homoserine (R01777, EC 2.3.1.46). Catalysed by homoserine O-acetyltransferase/O-succinyltransferase: metX1 (mru_0611), metX2 (mru_1205).
* Succinate <=> Succinyl-CoA. ATP + Succinate + CoA <=> ADP + Orthophosphate + Succinyl-CoA (R00405, EC 6.2.1.5). Catalysed by succinyl-CoA synthetase alpha subunit: sucD (mru_1091); succinyl-CoA synthetase beta subunit: sucC (mru_1824).
* Succinate <=> Fumarate. Fumarate + Coenzyme M + Coenzyme B <=> Succinate + Coenzyme M 7-mercaptoheptanoylthreonine-phosphate heterodisulfide (R10660, EC 1.3.4.1). Catalysed by fumarate reductase (CoM/CoB) subunit A: sdhA (mru_0088); fumarate reductase (CoM/CoB) subunit B: sdhB (mru_0655), hdrB2 (mru_1212).
* AMP <=> ADP. ATP + AMP <=> 2 ADP (R00127, EC 2.7.4.3). Catalysed by adenylate kinase: adk (mru_0876); adenylate kinase: mru_0393.
* IMP <=> 1-(5'-Phosphoribosyl)-5-formamido-4-imidazolecarboxamide. IMP + H2O <=> 1-(5'-Phosphoribosyl)-5-formamido-4-imidazolecarboxamide (R01127, EC 3.5.4.10). Catalysed by IMP cyclohydrolase: purO (mru_1839).
* IMP <=> Xanthosine 5'-phosphate. IMP + NAD+ + H2O <=> Xanthosine 5'-phosphate + NADH + H+ (R01130, EC 1.1.1.205). Catalysed by IMP dehydrogenase: guaB (mru_1208).
* Xanthosine 5'-phosphate <=> Xanthosine. Xanthosine 5'-phosphate + H2O <=> Xanthosine + Orthophosphate (R02719, EC 3.1.3.5). Catalysed by 5'/3'-nucleotidase: surE2 (mru_0420), surE1 (mru_2104).
* L-Asparagine <=> L-Aspartate. ATP + L-Aspartate + L-Glutamine + H2O <=> AMP + Diphosphate + L-Asparagine + L-Glutamate (R00578, EC 6.3.5.4). Catalysed by asparagine synthase (glutamine-hydrolysing): asnB (mru_1143).
* Ethanol <=> Acetaldehyde. Ethanol + NAD+ <=> Acetaldehyde + NADH + H+ (R00754, EC 1.1.1.1). Catalysed by alcohol dehydrogenase, propanol-preferring: adh2 (mru_1847).
* 5-Phosphoribosylamine <=> 5-Phospho-alpha-D-ribose 1-diphosphate. 5-Phosphoribosylamine + Diphosphate + L-Glutamate <=> L-Glutamine + 5-Phospho-alpha-D-ribose 1-diphosphate + H2O (R01072, EC 2.4.2.14). Catalysed by amidophosphoribosyltransferase: purF (mru_1468).
* L-Leucine <=> 4-Methyl-2-oxopentanoate. L-Leucine + 2-Oxoglutarate <=> 4-Methyl-2-oxopentanoate + L-Glutamate (R01090, EC 2.6.1.42). Catalysed by branched-chain amino acid aminotransferase: ilvE.
* Homoisocitrate <=> 2-Oxoadipate. Homoisocitrate + NAD+ <=> 2-Oxoadipate + CO2 + NADH + H+ (R01934, EC 1.1.1.87). Catalysed by methanogen homoisocitrate dehydrogenase: aksF (mru_1033).
* (S)-3-Hydroxybutanoyl-CoA <=> Acetoacetyl-CoA. (S)-3-Hydroxybutanoyl-CoA + NAD+ <=> Acetoacetyl-CoA + NADH + H+ (R01975, EC 1.1.1.35). Catalysed by 3-hydroxyacyl-CoA dehydrogenase: hbd (mru_0990).
* N-Acetylornithine <=> N-Acetyl-L-glutamate 5-semialdehyde. N-Acetylornithine + 2-Oxoglutarate <=> N-Acetyl-L-glutamate 5-semialdehyde + L-Glutamate (R02283, EC 2.6.1.11). Catalysed by acetylornithine/N-succinyldiaminopimelate aminotransferase: argD (mru_0149).
* 5-Phosphoribosylamine <=> 5'-Phosphoribosylglycinamide. ATP + 5-Phosphoribosylamine + Glycine <=> ADP + Orthophosphate + 5'-Phosphoribosylglycinamide (R04144, EC 6.3.4.13). Catalysed by phosphoribosylamine---glycine ligase: purD (mru_2113).
* 5'-Phosphoribosyl-N-formylglycinamide <=> 2-(Formamido)-N1-(5'-phosphoribosyl)acetamidine. ATP + 5'-Phosphoribosyl-N-formylglycinamide + L-Glutamine + H2O <=> ADP + Orthophosphate + 2-(Formamido)-N1-(5'-phosphoribosyl)acetamidine + L-Glutamate (R04463, EC 6.3.5.3). Catalysed by phosphoribosylformylglycinamidine synthase subunit PurS: purS (mru_1539); phosphoribosylformylglycinamidine synthase subunit PurQ / glutaminase: purQ; phosphoribosylformylglycinamidine synthase subunit PurL: purL (mru_0127).
* 2-(Formamido)-N1-(5'-phosphoribosyl)acetamidine <=> Aminoimidazole ribotide. ATP + 2-(Formamido)-N1-(5'-phosphoribosyl)acetamidine <=> ADP + Orthophosphate + Aminoimidazole ribotide (R04208, EC 6.3.3.1). Catalysed by phosphoribosylformylglycinamidine cyclo-ligase: purM (mru_1979).
* 5-Carboxyamino-1-(5-phospho-D-ribosyl)imidazole <=> 1-(5-Phospho-D-ribosyl)-5-amino-4-imidazolecarboxylate (R07405, EC 5.4.99.18). Catalysed by 5-(carboxyamino)imidazole ribonucleotide mutase: purE2 (mru_2186).
* 1-(5-Phospho-D-ribosyl)-5-amino-4-imidazolecarboxylate <=> 1-(5'-Phosphoribosyl)-5-amino-4-(N-succinocarboxamide)-imidazole. ATP + 1-(5-Phospho-D-ribosyl)-5-amino-4-imidazolecarboxylate + L-Aspartate <=> ADP + Orthophosphate + 1-(5'-Phosphoribosyl)-5-amino-4-(N-succinocarboxamide)-imidazole (R04591, EC 6.3.2.6). Catalysed by phosphoribosylaminoimidazole-succinocarboxamide synthase: purC (mru_1538).
* 1-(5'-Phosphoribosyl)-5-amino-4-(N-succinocarboxamide)-imidazole <=> 1-(5'-Phosphoribosyl)-5-amino-4-imidazolecarboxamide. 1-(5'-Phosphoribosyl)-5-amino-4-(N-succinocarboxamide)-imidazole <=> Fumarate + 1-(5'-Phosphoribosyl)-5-amino-4-imidazolecarboxamide (R04559, EC 4.3.2.2). Catalysed by adenylosuccinate lyase: purB (mru_0229).
* 1-(5'-Phosphoribosyl)-5-amino-4-imidazolecarboxamide <=> 1-(5'-Phosphoribosyl)-5-formamido-4-imidazolecarboxamide. Formate + ATP + 1-(5'-Phosphoribosyl)-5-amino-4-imidazolecarboxamide <=> ADP + Orthophosphate + 1-(5'-Phosphoribosyl)-5-formamido-4-imidazolecarboxamide (R06975, EC 6.3.4.23). Catalysed by 5-formaminoimidazole-4-carboxamide-1-(beta)-D-ribofuranosyl 5'-monophosphate synthetase: purP (mru_0595).
* (2S,3S)-3-Hydroxy-2-methylbutanoyl-CoA <=> 2-Methylacetoacetyl-CoA. (2S,3S)-3-Hydroxy-2-methylbutanoyl-CoA + NAD+ <=> 2-Methylacetoacetyl-CoA + NADH + H+ (R04203, EC 1.1.1.35). Catalysed by 3-hydroxyacyl-CoA dehydrogenase: hbd.
* Homoisocitrate <=> (Z)-But-1-ene-1,2,4-tricarboxylate. Homoisocitrate <=> (Z)-But-1-ene-1,2,4-tricarboxylate + H2O (R04371, EC 4.2.1.114). Catalysed by methanogen homoaconitase large subunit: aksD; methanogen homoaconitase small subunit: aksE.
* UDP-glucose <=> D-Glucose 1-phosphate. UTP + D-Glucose 1-phosphate <=> Diphosphate + UDP-glucose (R00289, EC 2.7.7.9). Catalysed by UTP--glucose-1-phosphate uridylyltransferase: galU (mru_1461).
* Enzyme N6-(dihydrolipoyl)lysine + NAD+ <=> Enzyme N6-(lipoyl)lysine + NADH + H+ (R07618, EC 1.8.1.4). Catalysed by dihydrolipoyl dehydrogenase: gor1.

Other genes on the map
* mru_1737: ornithine cyclodeaminase [K28013; EC 4.3.1.12]

Modules complete in this genome
* Lysine biosynthesis, DAP aminotransferase pathway, aspartate => lysine (M00527)
* Valine/isoleucine biosynthesis, pyruvate => valine / 2-oxobutanoate => isoleucine (M00019)
* Cysteine biosynthesis, serine => cysteine (M00021)
* Tryptophan biosynthesis, chorismate => tryptophan (M00023)
* C10-C20 isoprenoid biosynthesis, bacteria (M00364)
* C10-C20 isoprenoid biosynthesis, archaea (M00365)
* Leucine biosynthesis, 2-oxoisovalerate => 2-oxoisocaproate (M00432)
* C5 isoprenoid biosynthesis, mevalonate pathway, archaea (M00849)
* dTDP-L-Rha biosynthesis, Glc-1P => dTDP-L-Rha (M00793)
